Path2Models BMID000000142801: Carbon fixation in photosynthetic organisms
Organism: Klebsiella pneumoniae KCTC 2242
20 reactions and 33 genes.
The model assigns no subsystems; reactions are grouped by the KEGG pathway of their KEGG reaction, so a group may be only a fragment of its pathway. Arrows are two-way because the pipeline did not curate directions.

1. D-fructose-1,6-bisphosphate D-glyceraldehyde-3-phosphate-lyase (glycerone-phosphate-forming) (MNXR2184_i), EC 4.1.2.13
   D-fructofuranose 1,6-bisphosphate(4-) <=> D-glyceraldehyde 3-phosphate + glycerone phosphate  (intracellular)
   Genes: KPN2242_04145 or KPN2242_15800 or KPN2242_19900 or KPN2242_24020

2. D-glyceraldehyde-3-phosphate:NAD+ oxidoreductase (phosphorylating) (MNXR2549_i), EC 1.2.1.12, 1.2.1.13, 1.2.1.59
   H(+) + NADH(2-) + 3-phosphonato-D-glyceroyl phosphate(4-) <=> D-glyceraldehyde 3-phosphate + NAD(+) + phosphate  (intracellular)
   Genes: KPN2242_09095 or KPN2242_10295

3. D-glyceraldehyde-3-phosphate aldose-ketose-isomerase (MNXR5115_i), EC 5.3.1.1
   glycerone phosphate <=> D-glyceraldehyde 3-phosphate  (intracellular)
   Genes: KPN2242_08665 or KPN2242_23095

4. Sedoheptulose-7-phosphate:D-glyceraldehyde-3-phosphate glycolaldehyde transferase (MNXR56324_i), EC 2.2.1.1
   sedoheptulose 7-phosphate(2-) + D-glyceraldehyde 3-phosphate <=> D-xylulose 5-phosphate(2-) + D-ribose 5-phosphate  (intracellular)
   Genes: KPN2242_05855 or KPN2242_05860 or KPN2242_06950 or KPN2242_06955 or KPN2242_08700 or KPN2242_17060 or KPN2242_19915

5. D-ribose-5-phosphate aldose-ketose-isomerase (MNXR55894_i), EC 5.3.1.20, 5.3.1.6
   D-ribulose 5-phosphate(2-) <=> D-ribose 5-phosphate  (intracellular)
   Genes: KPN2242_08690 or KPN2242_19875

6. D-Ribulose-5-phosphate 3-epimerase (MNXR4653_i), EC 5.1.3.1
   D-xylulose 5-phosphate(2-) <=> D-ribulose 5-phosphate(2-)  (intracellular)
   Genes: KPN2242_21800

7. ATP:D-ribulose-5-phosphate 1-phosphotransferase (MNXR8268_i), EC 2.7.1.19
   H(+) + D-ribulose 1,5-bisphosphate(4-) + ADP <=> D-ribulose 5-phosphate(2-) + ATP  (intracellular)
   Genes: KPN2242_21720

8. D-Fructose 6-phosphate:D-glyceraldehyde-3-phosphate glycolaldehyde transferase (MNXR35646_i), EC 2.2.1.1
   D-xylulose 5-phosphate(2-) + D-erythrose 4-phosphate(2-) <=> D-glyceraldehyde 3-phosphate + beta-D-fructofuranose 6-phosphate(2-)  (intracellular)
   Genes: KPN2242_05855 or KPN2242_05860 or KPN2242_06950 or KPN2242_06955 or KPN2242_08700 or KPN2242_17060 or KPN2242_19915

9. D-glyceraldehyde-3-phosphate:NADP+ oxidoreductase (phosphorylating) (MNXR2550_i), EC 1.2.1.13, 1.2.1.59
   H(+) + 3-phosphonato-D-glyceroyl phosphate(4-) + NADPH <=> NADP(+) + D-glyceraldehyde 3-phosphate + phosphate  (intracellular)
   Genes: KPN2242_09095 or KPN2242_10295

10. (S)-Malate:NADP+ oxidoreductase(oxaloacetate-decarboxylating) (MNXR3471_i), EC 1.1.1.38, 1.1.1.39, 1.1.1.40, 4.1.1.3
   CO(2) + pyruvate + NADPH <=> NADP(+) + (S)-malate  (intracellular)
   Genes: KPN2242_17050

11. (S)-malate:NAD+ oxidoreductase (MNXR3464_i), EC 1.1.1.299, 1.1.1.37, 1.1.1.38
   H(+) + NADH(2-) + oxaloacetate <=> NAD(+) + (S)-malate  (intracellular)
   Genes: KPN2242_21250

12. (S)-malate:NAD+ oxidoreductase (decarboxylating) (MNXR3470_i), EC 1.1.1.38, 1.1.1.39, 1.1.1.40, 4.1.1.3
   NAD(+) + (S)-malate <=> NADH(2-) + CO(2) + pyruvate  (intracellular)
   Genes: KPN2242_12155 or KPN2242_17050

13. ATP:oxaloacetate carboxy-lyase (transphosphorylating;phosphoenolpyruvate-forming) (MNXR4383_i), EC 4.1.1.49
   CO(2) + ADP + phosphoenolpyruvate <=> ATP + oxaloacetate  (intracellular)
   Genes: KPN2242_14370 or KPN2242_21885 or KPN2242_24270

14. L-Aspartate:2-oxoglutarate aminotransferase (MNXR32641_i), EC 2.6.1.1
   oxaloacetate + L-glutamate <=> 2-oxoglutarate + L-aspartate(1-)  (intracellular)
   Genes: KPN2242_03805 or KPN2242_16500

15. L-Alanine:2-oxoglutarate aminotransferase (MNXR32635_i), EC 2.6.1.2
   pyruvate + L-glutamate <=> 2-oxoglutarate + L-alanine zwitterion  (intracellular)
   Genes: KPN2242_16500 or KPN2242_03805

16. phosphate:oxaloacetate carboxy-lyase (adding phosphate;phosphoenolpyruvate-forming) (MNXR4381_i), EC 4.1.1.31
   H(+) + oxaloacetate + phosphate <=> CO(2) + H2O + phosphoenolpyruvate  (intracellular)
   Genes: KPN2242_24270 or KPN2242_14370 or KPN2242_21885

17. (S)-malate:NADP+ oxidoreductase (MNXR3468_i), EC 1.1.1.299, 1.1.1.82
   H(+) + oxaloacetate + NADPH <=> NADP(+) + (S)-malate  (intracellular)
   Genes: KPN2242_21250

18. D-Fructose-1,6-bisphosphate 1-phosphohydrolase (MNXR39683_i), EC 3.1.3.11
   H2O + D-fructofuranose 1,6-bisphosphate(4-) <=> beta-D-fructofuranose 6-phosphate(2-) + phosphate  (intracellular)
   Genes: KPN2242_01190 or KPN2242_23075 or KPN2242_13890 or KPN2242_24005 or KPN2242_24160

19. Sedoheptulose 1,7-bisphosphate D-glyceraldehyde-3-phosphate-lyase (MNXR2186_i), EC 4.1.2.-, 4.1.2.13
   D-erythrose 4-phosphate(2-) + glycerone phosphate <=> sedoheptulose 1,7-bisphosphate(4-)  (intracellular)
   Genes: KPN2242_04145 or KPN2242_15800 or KPN2242_19900 or KPN2242_24020

20. ATP:3-phospho-D-glycerate 1-phosphotransferase (MNXR4189_i), EC 2.7.2.3
   3-phosphonato-D-glyceroyl phosphate(4-) + ADP <=> 3-phospho-D-glycerate + ATP  (intracellular)
   Genes: KPN2242_19905